A KEGG organism pathway
Organism: Rhodopseudomonas sp. P2A-2r (Prokaryotes > Bacteria > Alphaproteobacteria > Rhodopseudomonas)
The steps and any description are KEGG's general ones. This genome's genes are matched to them by orthology.
Only part of this genome's gene assignments is listed here.

Genes
- ONR75_24430: dihydrofolate reductase [K00287; EC 1.5.1.3]
- metH (ONR75_27610): (GenBank) methionine synthase [K00548; EC 2.1.1.13]
- ONR75_24435: thymidylate synthase [K00560; EC 2.1.1.45]
- ONR75_15530: serine hydroxymethyltransferase [K00600; EC 2.1.2.1]
- ONR75_26945: 5-formyltetrahydrofolate cyclo-ligase [K01934; EC 6.3.3.2]

This pathway is Folate transport and metabolism - Rhodopseudomonas sp. P2A-2r.
KEGG pathway rhor04981
Class: Organismal Systems > Digestive system
